One subsystem of 2026093.4 (emmamglass/bacterialvaginosis_interactions), a genome-scale metabolic model of Bifidobacteriaceae bacterium NR016: 12 reactions and 13 genes.
The model file names no subsystems; reactions are grouped by the subsystem or pathway that their identifiers have in BiGG, VMH, KEGG or MetaCyc, so a group may be only a fragment of its pathway.
Gene identifiers with a prefix, such as gva:HMPREF0424_1230, appear to be sequence matches in KEGG and can belong to other species.

reaction | equation | compartment | EC | gene rule | PMID
ATP:L-homoserine O-phosphotransferase | L-Homoserine + ATP => O-Phospho-L-homoserine + ADP + H+ | cytosol | 2.7.1.39 | gva:HMPREF0424_1230 | -
O-Phospho-L-homoserine phospho-lyase (adding water) | H2O + O-Phospho-L-homoserine => L-Threonine + Phosphate | cytosol | 4.2.3.1, 4.2.99.2 | gva:HMPREF0424_1019 | -
R09800 | Ectoine + H2O <=> (2S)-2-acetamido-4-aminobutanoate | cytosol | 3.5.4.44 | rsq:Rsph17025_3177 | -
Aspartate Kinase | ATP + L-Aspartate <=> ADP + 4-Phospho-L-aspartate | cytosol | 2.7.2.4 | gvg:HMPREF0421_20042 or blo:BL0493 | -
Aspartate-Semialdehyde Dehydrogenase | 4-Phospho-L-aspartate + NADPH + H+ <=> L-Aspartate4-semialdehyde + NADP + Phosphate | cytosol | 1.2.1.11 | kci:CKCE_0405 or gva:HMPREF0424_0130 | -
Homoserine Dehydrogenase | NAD + L-Homoserine <=> NADH + H+ + L-Aspartate4-semialdehyde | cytosol | 1.1.1.3 | gva:HMPREF0424_1231 | -
Homoserine Dehydrogenase | NADP + L-Homoserine <=> NADPH + H+ + L-Aspartate4-semialdehyde | cytosol | 1.1.1.3 | gva:HMPREF0424_1231 | -
Creatine amidinohydrolase | Creatine + H2O => Urea + Sarcosine | cytosol | 3.5.3.3 | bph:Bphy_6284 | -
L-O-Phosphoserine phosphohydrolase | phosphoserine + H2O => Phosphate + L-Serine | cytosol | 3.1.3.3 | gva:HMPREF0424_0898 | -
5,10-Methylenetetrahydrofolate:glycine hydroxymethyltransferase | L-Serine + Tetrahydrofolate <=> H2O + Glycine + 5-10-Methylenetetrahydrofolate | cytosol | 2.1.2.1 | emt:CPZ25_004365 | -
L-Serine Ammonia-Lyase | L-Serine => NH3 + Pyruvate | cytosol | 4.2.1.13, 4.3.1.17, 4.3.1.19 | gva:HMPREF0424_0569 | -
Tryptophan Synthase | L-Serine + Indoleglycerol phosphate <=> H2O + L-Tryptophan + Glyceraldehyde3-phosphate | cytosol | 4.2.1.20 | gva:HMPREF0424_1349 | -

Subsystem: Glycine, serine and threonine metabolism